A KEGG organism pathway
Organism: Helicobacter pylori SouthAfrica7 (Prokaryotes > Bacteria > Campylobacterota > Helicobacter)
Derived from the reference map by orthology, which does not show that the pathway is active here.

[Reactions]
- Acetyl-CoA <=> Acetoacetyl-CoA. 2 Acetyl-CoA <=> CoA + Acetoacetyl-CoA (R00238, EC 2.3.1.9). Catalysed by acetyl-CoA C-acetyltransferase: HPSA_03270.
- Acetoacetate <=> Acetoacetyl-CoA. Succinyl-CoA + Acetoacetate <=> Succinate + Acetoacetyl-CoA (R00410, EC 2.8.3.5). Catalysed by 3-oxoacid CoA-transferase subunit A: HPSA_03275; 3-oxoacid CoA-transferase subunit B: HPSA_03280.
- Succinate <=> Fumarate. Quinone + Succinate <=> Hydroquinone + Fumarate (R02164, EC 1.3.5.1). Catalysed by succinate dehydrogenase flavoprotein subunit: HPSA_00965; succinate dehydrogenase iron-sulfur subunit: frdB (HPSA_00960); succinate dehydrogenase subunit C: HPSA_00970.
- Pyruvate => Acetyl-CoA. 2 Reduced ferredoxin + Acetyl-CoA + CO2 + 2 H+ <=> 2 Oxidized ferredoxin + Pyruvate + CoA (R01196, EC 1.2.7.1, 1.2.7.11). Catalysed by pyruvate ferredoxin oxidoreductase alpha subunit: porA (HPSA_05400); pyruvate ferredoxin oxidoreductase beta subunit: HPSA_05405; pyruvate ferredoxin oxidoreductase delta subunit: porD (HPSA_05395); 2-oxoglutarate/2-oxoacid ferredoxin oxidoreductase subunit alpha: oorA (HPSA_02740); 2-oxoglutarate/2-oxoacid ferredoxin oxidoreductase subunit beta: oorB (HPSA_02745).

[Compounds on the reference map, across all species]
Pyruvate; Acetyl-CoA; L-Glutamate; 2-Oxoglutarate; Succinate; Succinyl-CoA; Fumarate; Methanol; Butanoyl-CoA; Acetoacetate; Acetone; Succinate semialdehyde; Butanoic acid; Acetoacetyl-CoA; 4-Aminobutanoate; (S)-3-Hydroxy-3-methylglutaryl-CoA; (R)-Malate; Diacetyl; (R)-Acetoin; Crotonoyl-CoA; 4-Hydroxybutanoic acid; (R)-3-Hydroxybutanoate; (S)-3-Hydroxybutanoyl-CoA; Maleic acid; Butanal; (S)-Acetoin; Propan-2-ol; Vinylacetyl-CoA; Glutaconyl-1-CoA; Butanoylphosphate; 2-Hydroxyglutarate; (R,R)-Butane-2,3-diol; (S,S)-Butane-2,3-diol; 2-Hydroxyglutaryl-CoA; (R)-3-Hydroxybutanoyl-CoA; (R)-3-((R)-3-Hydroxybutanoyloxy)butanoate; (S)-2-Acetolactate; 1-Butanol; Poly-beta-hydroxybutyrate; 3-Butynoate; 3-Butyn-1-al; 3-Butyn-1-ol; 4-Hydroxybutyryl-CoA; Methyl acetate; meso-2,3-Butanediol; Propane; Butane

The pathway described above: Butanoate metabolism - Helicobacter pylori SouthAfrica7
KEGG pathway hes00650
Class: Metabolism > Carbohydrate metabolism

[Related pathways]
- Glycolysis / Gluconeogenesis; Citrate cycle (TCA cycle); Alanine, aspartate and glutamate metabolism; Arginine and proline metabolism; Pyruvate metabolism; Vitamin B6 metabolism
